A KEGG organism pathway
Organism: Mesomycoplasma hyorhinis DBS 1050 (Prokaryotes > Bacteria > Mycoplasmatota > Mesomycoplasma)
Derived from the reference map by orthology, which does not show that the pathway is active here.

Reactions
* GTP => Formamidopyrimidine nucleoside triphosphate. GTP + H2O <=> Formamidopyrimidine nucleoside triphosphate (R00428, EC 3.5.4.16). Catalysed by GTP cyclohydrolase I: Q453_0453.
* Formamidopyrimidine nucleoside triphosphate => 2,5-Diaminopyrimidine nucleoside triphosphate. Formamidopyrimidine nucleoside triphosphate + H2O <=> 2,5-Diaminopyrimidine nucleoside triphosphate + Formate (R05046, EC 3.5.4.16). Catalysed by GTP cyclohydrolase I: Q453_0453.
* 2,5-Diaminopyrimidine nucleoside triphosphate <=> 2,5-Diamino-6-(5'-triphosphoryl-3',4'-trihydroxy-2'-oxopentyl)-amino-4-oxopyrimidine (R05048, EC 3.5.4.16). Catalysed by GTP cyclohydrolase I: Q453_0453.
* 2,5-Diamino-6-(5'-triphosphoryl-3',4'-trihydroxy-2'-oxopentyl)-amino-4-oxopyrimidine => 7,8-Dihydroneopterin 3'-triphosphate. 7,8-Dihydroneopterin 3'-triphosphate + H2O <=> 2,5-Diamino-6-(5'-triphosphoryl-3',4'-trihydroxy-2'-oxopentyl)-amino-4-oxopyrimidine (R04639, EC 3.5.4.16). Catalysed by GTP cyclohydrolase I: Q453_0453.

This pathway is Folate biosynthesis - Mesomycoplasma hyorhinis DBS 1050.
KEGG pathway mhv00790
Class: Metabolism > Metabolism of cofactors and vitamins
